Carbon metabolism - Catenovulum adriaticum
KEGG pathway catt01200
Organism: Catenovulum adriaticum (Prokaryotes > Bacteria > other Gammaproteobacteria > Catenovulum)
Derived from the reference map by orthology, which does not show that the pathway is active here.
Class: Pathway map

Carbon metabolism is the most basic aspect of life. This map presents an overall view of central carbon metabolism, where the number of carbons is shown for each compound denoted by a circle, excluding a cofactor (CoA, CoM, THF, or THMPT) that is replaced by an asterisk. The map contains carbon utilization pathways of glycolysis (map00010), pentose phosphate pathway (map00030), and citrate cycle (map00020), and six known carbon fixation pathways (map00710 and map00720) as well as some pathways of methane metabolism (map00680). The six carbon fixation pathways are: (1) reductive pentose phosphate cycle (Calvin cycle) in plants and cyanobacteria that perform oxygenic photosynthesis, (2) reductive citrate cycle in photosynthetic green sulfur bacteria and some chemolithoautotrophs, (3) 3-hydroxypropionate bi-cycle in photosynthetic green nonsulfur bacteria, two variants of 4-hydroxybutyrate pathways in Crenarchaeota called (4) hydroxypropionate-hydroxybutyrate cycle and (5) dicarboxylate-hydroxybutyrate cycle, and (6) reductive acetyl-CoA pathway in methanogenic bacteria.

[Pentose phosphate pathway (Pentose phosphate cycle) (module M00004, complete in this genome)]
1) beta-D-Glucose 6-phosphate => D-Glucono-1,5-lactone 6-phosphate. beta-D-Glucose 6-phosphate + NADP+ <=> D-Glucono-1,5-lactone 6-phosphate + NADPH + H+ (R02736, EC 1.1.1.363, 1.1.1.49). Catalysed by glucose-6-phosphate 1-dehydrogenase: zwf (OLW01_07880). Alternatively: beta-D-Glucose 6-phosphate + NAD+ <=> D-Glucono-1,5-lactone 6-phosphate + NADH + H+ (R10907, EC 1.1.1.363). Catalysed by glucose-6-phosphate 1-dehydrogenase: zwf.
2) D-Glucono-1,5-lactone 6-phosphate => 6-Phospho-D-gluconate. D-Glucono-1,5-lactone 6-phosphate + H2O <=> 6-Phospho-D-gluconate (R02035, EC 3.1.1.31). Catalysed by 6-phosphogluconolactonase: pgl (OLW01_07875).
3) 6-Phospho-D-gluconate => D-Ribulose 5-phosphate. 6-Phospho-D-gluconate + NADP+ <=> D-Ribulose 5-phosphate + CO2 + NADPH + H+ (R01528, EC 1.1.1.44). Catalysed by 6-phosphogluconate dehydrogenase: gndA (OLW01_07835), gnd (OLW01_17290). Alternatively: 6-Phospho-D-gluconate + NAD+ <=> D-Ribulose 5-phosphate + CO2 + NADH + H+ (R10221, EC 1.1.1.343). Catalysed by 6-phosphogluconate dehydrogenase: gndA, gnd.
4) D-Ribulose 5-phosphate <=> D-Xylulose 5-phosphate (R01529, EC 5.1.3.1). Catalysed by ribulose-phosphate 3-epimerase: rpe (OLW01_00150).
5) From the product of step 3: D-Ribulose 5-phosphate <=> D-Ribose 5-phosphate. D-Ribose 5-phosphate <=> D-Ribulose 5-phosphate (R01056, EC 5.3.1.6). Catalysed by ribose 5-phosphate isomerase A: rpiA (OLW01_02615); ribose 5-phosphate isomerase B: OLW01_17405.
6) D-Ribose 5-phosphate + D-Xylulose 5-phosphate <=> Sedoheptulose 7-phosphate + D-Glyceraldehyde 3-phosphate. Sedoheptulose 7-phosphate + D-Glyceraldehyde 3-phosphate <=> D-Ribose 5-phosphate + D-Xylulose 5-phosphate (R01641, EC 2.2.1.1). Catalysed by transketolase: tkt (OLW01_16925).
7) Sedoheptulose 7-phosphate + D-Glyceraldehyde 3-phosphate <=> D-Erythrose 4-phosphate + D-Fructose 6-phosphate (R08575, EC 2.2.1.2). Catalysed by transaldolase: tal (OLW01_08870).
8) D-Erythrose 4-phosphate + D-Xylulose 5-phosphate <=> D-Fructose 6-phosphate + D-Glyceraldehyde 3-phosphate. D-Fructose 6-phosphate + D-Glyceraldehyde 3-phosphate <=> D-Erythrose 4-phosphate + D-Xylulose 5-phosphate (R01067, EC 2.2.1.1). Catalysed by transketolase: tkt.
9) D-Fructose 6-phosphate <=> alpha-D-Glucose 6-phosphate. alpha-D-Glucose 6-phosphate <=> D-Fructose 6-phosphate (R13199, EC 5.3.1.9). Catalysed by glucose-6-phosphate isomerase: pgi (OLW01_08865).
10) alpha-D-Glucose 6-phosphate <=> beta-D-Glucose 6-phosphate (R02739, EC 5.3.1.9). Catalysed by glucose-6-phosphate isomerase: pgi.

[Citrate cycle (TCA cycle, Krebs cycle) (module M00009, complete in this genome)]
1) Acetyl-CoA + Oxaloacetate <=> Citrate. Citrate + CoA <=> Acetyl-CoA + H2O + Oxaloacetate (R00351, EC 2.3.3.1). Catalysed by citrate synthase: gltA (OLW01_05660).
2) Citrate => Isocitrate. Citrate <=> cis-Aconitate + H2O (R01325, EC 4.2.1.3). Catalysed by aconitate hydratase: acnA (OLW01_03670); aconitate hydratase 2 / 2-methylisocitrate dehydratase: OLW01_12200. Then: Isocitrate <=> cis-Aconitate + H2O (R01900, EC 4.2.1.3). Catalysed by aconitate hydratase: acnA; aconitate hydratase 2 / 2-methylisocitrate dehydratase: OLW01_12200. Alternatively: Citrate <=> Isocitrate (R01324, EC 4.2.1.3). Catalysed by aconitate hydratase: acnA; aconitate hydratase 2 / 2-methylisocitrate dehydratase: OLW01_12200.
3) Isocitrate => 2-Oxoglutarate. Isocitrate + NADP+ <=> Oxalosuccinate + NADPH + H+ (R01899, EC 1.1.1.42). Catalysed by isocitrate dehydrogenase: OLW01_06785. Then: Oxalosuccinate <=> 2-Oxoglutarate + CO2 (R00268, EC 1.1.1.42). Catalysed by isocitrate dehydrogenase: OLW01_06785. Alternatively: Isocitrate + NADP+ <=> 2-Oxoglutarate + CO2 + NADPH + H+ (R00267, EC 1.1.1.42). Catalysed by isocitrate dehydrogenase: OLW01_06785. Alternatively: Isocitrate + NAD+ <=> 2-Oxoglutarate + CO2 + NADH + H+ (R00709, EC 1.1.1.41). Catalysed by isocitrate dehydrogenase (NAD+): OLW01_03480.
4) 2-Oxoglutarate + Enzyme N6-(lipoyl)lysine => [Dihydrolipoyllysine-residue succinyltransferase] S-succinyldihydrolipoyllysine. 2-Oxoglutarate + Thiamin diphosphate <=> 3-Carboxy-1-hydroxypropyl-ThPP + CO2 (R00621, EC 1.2.4.2). Catalysed by 2-oxoglutarate dehydrogenase E1 component: sucA (OLW01_05685). Then: 3-Carboxy-1-hydroxypropyl-ThPP + Enzyme N6-(lipoyl)lysine <=> [Dihydrolipoyllysine-residue succinyltransferase] S-succinyldihydrolipoyllysine + Thiamin diphosphate (R03316, EC 1.2.4.2). Catalysed by 2-oxoglutarate dehydrogenase E1 component: sucA. Alternatively: 2-Oxoglutarate + Enzyme N6-(lipoyl)lysine <=> [Dihydrolipoyllysine-residue succinyltransferase] S-succinyldihydrolipoyllysine + CO2 (R01700, EC 1.2.4.2). Catalysed by 2-oxoglutarate dehydrogenase E1 component: sucA.
5) [Dihydrolipoyllysine-residue succinyltransferase] S-succinyldihydrolipoyllysine => Succinyl-CoA + Enzyme N6-(dihydrolipoyl)lysine. Succinyl-CoA + Enzyme N6-(dihydrolipoyl)lysine <=> CoA + [Dihydrolipoyllysine-residue succinyltransferase] S-succinyldihydrolipoyllysine (R02570, EC 2.3.1.61). Catalysed by 2-oxoglutarate dehydrogenase E2 component (dihydrolipoamide succinyltransferase): odhB (OLW01_05690).
6) Enzyme N6-(dihydrolipoyl)lysine => Enzyme N6-(lipoyl)lysine. Enzyme N6-(dihydrolipoyl)lysine + NAD+ <=> Enzyme N6-(lipoyl)lysine + NADH + H+ (R07618, EC 1.8.1.4). Catalysed by dihydrolipoyl dehydrogenase: lpdA (OLW01_11095).
7) Succinyl-CoA <=> Succinate. ATP + Succinate + CoA <=> ADP + Orthophosphate + Succinyl-CoA (R00405, EC 6.2.1.5). Catalysed by succinyl-CoA synthetase alpha subunit: sucD (OLW01_05700); succinyl-CoA synthetase beta subunit: sucC (OLW01_05695).
8) Succinate <=> Fumarate. Quinone + Succinate <=> Hydroquinone + Fumarate (R02164, EC 1.3.5.1). Catalysed by succinate dehydrogenase flavoprotein subunit: sdhA (OLW01_05675); succinate dehydrogenase iron-sulfur subunit: OLW01_05680; succinate dehydrogenase cytochrome b subunit: sdhC (OLW01_05665); succinate dehydrogenase membrane anchor subunit: sdhD (OLW01_05670).
9) Fumarate <=> (S)-Malate. (S)-Malate <=> Fumarate + H2O (R01082, EC 4.2.1.2). Catalysed by fumarate hydratase, class I: OLW01_07645; fumarate hydratase, class II: OLW01_03675.
10) (S)-Malate <=> Oxaloacetate. (S)-Malate + NAD+ <=> Oxaloacetate + NADH + H+ (R00342, EC 1.1.1.37). Catalysed by malate dehydrogenase: mdh (OLW01_12010).

[Glycolysis, core module involving three-carbon compounds (module M00002, complete in this genome)]
1) Glycerone phosphate <=> D-Glyceraldehyde 3-phosphate. D-Glyceraldehyde 3-phosphate <=> Glycerone phosphate (R01015, EC 5.3.1.1). Catalysed by triosephosphate isomerase (TIM): tpiA (OLW01_03210), tpiA (OLW01_14685), tpiA (OLW01_16015), tpiA (OLW01_17855).
2) D-Glyceraldehyde 3-phosphate <=> 3-Phospho-D-glyceroyl phosphate. D-Glyceraldehyde 3-phosphate + Orthophosphate + NAD+ <=> 3-Phospho-D-glyceroyl phosphate + NADH + H+ (R01061, EC 1.2.1.12). Catalysed by glyceraldehyde 3-phosphate dehydrogenase (phosphorylating): gap (OLW01_07855).
3) 3-Phospho-D-glyceroyl phosphate <=> 3-Phospho-D-glycerate. ATP + 3-Phospho-D-glycerate <=> ADP + 3-Phospho-D-glyceroyl phosphate (R01512, EC 2.7.2.3). Catalysed by phosphoglycerate kinase: OLW01_16935.
4) 3-Phospho-D-glycerate <=> 2-Phospho-D-glycerate. 2-Phospho-D-glycerate <=> 3-Phospho-D-glycerate (R01518, EC 5.4.2.12). Catalysed by 2,3-bisphosphoglycerate-independent phosphoglycerate mutase: gpmM (OLW01_01465).
5) 2-Phospho-D-glycerate <=> Phosphoenolpyruvate. 2-Phospho-D-glycerate <=> Phosphoenolpyruvate + H2O (R00658, EC 4.2.1.11). Catalysed by enolase 1/2/3: eno (OLW01_05000).
6) Phosphoenolpyruvate => Pyruvate. ATP + Pyruvate <=> ADP + Phosphoenolpyruvate (R00200, EC 2.7.1.40). Catalysed by pyruvate kinase: pyk (OLW01_07890), pyk (OLW01_08210).

[Entner-Doudoroff pathway, glucose-6P => glyceraldehyde-3P + pyruvate (module M00008, complete in this genome)]
1) beta-D-Glucose 6-phosphate => D-Glucono-1,5-lactone 6-phosphate. Reaction R02736 (zwf), as in step 1 of module M00004.
2) D-Glucono-1,5-lactone 6-phosphate => 6-Phospho-D-gluconate. Reaction R02035 (pgl), as in step 2 of module M00004.
3) 6-Phospho-D-gluconate => 2-Dehydro-3-deoxy-6-phospho-D-gluconate. 6-Phospho-D-gluconate <=> 2-Dehydro-3-deoxy-6-phospho-D-gluconate + H2O (R02036, EC 4.2.1.12). Catalysed by phosphogluconate dehydratase: edd (OLW01_07870).
4) 2-Dehydro-3-deoxy-6-phospho-D-gluconate <=> D-Glyceraldehyde 3-phosphate + Pyruvate (R05605, EC 4.1.2.14). Catalysed by 2-dehydro-3-deoxyphosphogluconate aldolase / (4S)-4-hydroxy-2-oxoglutarate aldolase: OLW01_07860, eda (OLW01_17860).

[Glycine cleavage system (module M00621, complete in this genome)]
1) Glycine + Lipoylprotein <=> [Protein]-S8-aminomethyldihydrolipoyllysine + CO2 (R03425, EC 1.4.4.2). Catalysed by glycine cleavage system P protein (glycine dehydrogenase): gcvP (OLW01_08155).
2) [Protein]-S8-aminomethyldihydrolipoyllysine + Tetrahydrofolate <=> Dihydrolipoylprotein + 5,10-Methylenetetrahydrofolate + Ammonia (R04125, EC 2.1.2.10). Catalysed by glycine cleavage system T protein (aminomethyltransferase): gcvT (OLW01_08165).
3) Dihydrolipoylprotein => Lipoylprotein. Dihydrolipoylprotein + NAD+ <=> Lipoylprotein + NADH + H+ (R03815, EC 1.8.1.4). Catalysed by dihydrolipoyl dehydrogenase: lpdA.
4) From the substrate of step 2: Glycine + Tetrahydrofolate => Ammonia + 5,10-Methylenetetrahydrofolate. Glycine + Tetrahydrofolate + NAD+ <=> 5,10-Methylenetetrahydrofolate + Ammonia + CO2 + NADH + H+ (R01221, EC 1.4.1.27). Catalysed by glycine cleavage system P protein (glycine dehydrogenase): gcvP; dihydrolipoyl dehydrogenase: lpdA; glycine cleavage system T protein (aminomethyltransferase): gcvT; glycine cleavage system H protein: gcvH (OLW01_08160).

[Serine biosynthesis, glycerate-3P => serine (module M00020, complete in this genome)]
1) 3-Phospho-D-glycerate => 3-Phosphonooxypyruvate. 3-Phospho-D-glycerate + NAD+ <=> 3-Phosphonooxypyruvate + NADH + H+ (R01513, EC 1.1.1.95). Catalysed by D-3-phosphoglycerate dehydrogenase / 2-oxoglutarate reductase: serA (OLW01_02620), OLW01_05120.
2) 3-Phosphonooxypyruvate => O-Phospho-L-serine. O-Phospho-L-serine + 2-Oxoglutarate <=> 3-Phosphonooxypyruvate + L-Glutamate (R04173, EC 2.6.1.52). Catalysed by phosphoserine aminotransferase: OLW01_05125, serC (OLW01_06415).
3) O-Phospho-L-serine => L-Serine. O-Phospho-L-serine + H2O <=> L-Serine + Orthophosphate (R00582, EC 3.1.3.3). Catalysed by phosphoserine phosphatase: serB (OLW01_07350).

[Cysteine biosynthesis, serine => cysteine (module M00021, complete in this genome)]
1) L-Serine => O-Acetyl-L-serine. L-Serine + Acetyl-CoA <=> O-Acetyl-L-serine + CoA (R00586, EC 2.3.1.30). Catalysed by serine O-acetyltransferase: cysE (OLW01_00675), cysE (OLW01_09425).
2) O-Acetyl-L-serine + Hydrogen sulfide => L-Cysteine. O-Acetyl-L-serine + Hydrogen sulfide <=> L-Cysteine + Acetate (R00897, EC 2.5.1.47). Catalysed by cysteine synthase: cysK (OLW01_10670).

[Phosphate acetyltransferase-acetate kinase pathway, acetyl-CoA => acetate (module M00579, complete in this genome)]
1) Acetyl-CoA <=> Acetyl phosphate. Acetyl-CoA + Orthophosphate <=> CoA + Acetyl phosphate (R00230, EC 2.3.1.8). Catalysed by phosphate acetyltransferase: pta (OLW01_13545).
2) Acetyl phosphate <=> Acetate. ATP + Acetate <=> ADP + Acetyl phosphate (R00315, EC 2.7.2.1). Catalysed by acetate kinase: OLW01_13540.

[Reductive pentose phosphate cycle (Calvin cycle) (module M00165, partly present)]
1) CO2 + D-Ribulose 1,5-bisphosphate => 3-Phospho-D-glycerate. Reaction R00024. No gene is listed for this step.
2) 3-Phospho-D-glycerate <=> 3-Phospho-D-glyceroyl phosphate. Reaction R01512 (OLW01_16935), as in step 3 of module M00002.
3) 3-Phospho-D-glyceroyl phosphate <=> D-Glyceraldehyde 3-phosphate. Reaction R01061 (gap), as in step 2 of module M00002.
4) D-Glyceraldehyde 3-phosphate <=> Glycerone phosphate. Reaction R01015 (tpiA), as in step 1 of module M00002.
5) D-Glyceraldehyde 3-phosphate + Glycerone phosphate <=> D-Fructose 1,6-bisphosphate. D-Fructose 1,6-bisphosphate <=> Glycerone phosphate + D-Glyceraldehyde 3-phosphate (R01068, EC 4.1.2.13). Catalysed by fructose-bisphosphate aldolase, class II: fbaA (OLW01_14960), fbaA (OLW01_17850).
6) D-Fructose 1,6-bisphosphate => D-Fructose 6-phosphate. D-Fructose 1,6-bisphosphate + H2O <=> D-Fructose 6-phosphate + Orthophosphate (R00762, EC 3.1.3.11). Catalysed by fructose-1,6-bisphosphatase I: OLW01_14955, OLW01_17845.
7) D-Fructose 6-phosphate + D-Glyceraldehyde 3-phosphate <=> D-Erythrose 4-phosphate + D-Xylulose 5-phosphate. Reaction R01067 (tkt), as in step 8 of module M00004.
8) D-Erythrose 4-phosphate + Glycerone phosphate => Sedoheptulose 1,7-bisphosphate. Sedoheptulose 1,7-bisphosphate <=> Glycerone phosphate + D-Erythrose 4-phosphate (R01829, EC 4.1.2.13). Catalysed by fructose-bisphosphate aldolase, class II: fbaA.
9) From the product of step 7: D-Erythrose 4-phosphate + D-Fructose 6-phosphate <=> Sedoheptulose 7-phosphate + D-Glyceraldehyde 3-phosphate. Reaction R08575 (tal), as in step 7 of module M00004.
10) From the product of step 8: Sedoheptulose 1,7-bisphosphate => Sedoheptulose 7-phosphate. Reaction R01845. No gene is listed for this step.
11) Sedoheptulose 7-phosphate + D-Glyceraldehyde 3-phosphate <=> D-Ribose 5-phosphate + D-Xylulose 5-phosphate. Reaction R01641 (tkt), as in step 6 of module M00004.
12) D-Ribose 5-phosphate <=> D-Ribulose 5-phosphate. Reaction R01056 (rpiA, OLW01_17405), as in step 5 of module M00004.
13) From the product of step 11: D-Xylulose 5-phosphate <=> D-Ribulose 5-phosphate. Reaction R01529 (rpe), as in step 4 of module M00004.
14) D-Ribulose 5-phosphate => D-Ribulose 1,5-bisphosphate. Reaction R01523. No gene is listed for this step.

[Formaldehyde assimilation, serine pathway (module M00346, partly present)]
1) Glycine => L-Serine. 5,10-Methylenetetrahydrofolate + Glycine + H2O <=> Tetrahydrofolate + L-Serine (R00945, EC 2.1.2.1). Catalysed by glycine hydroxymethyltransferase: OLW01_06100.
2) L-Serine => Hydroxypyruvate. Reaction R00588. No gene is listed for this step.
3) Hydroxypyruvate => D-Glycerate. D-Glycerate + NAD+ <=> Hydroxypyruvate + NADH + H+ (R01388, EC 1.1.1.29). Catalysed by glycerate dehydrogenase: OLW01_16235.
4) D-Glycerate => 2-Phospho-D-glycerate. D-Glycerate + ATP <=> 2-Phospho-D-glycerate + ADP (R08572, EC 2.7.1.165). Catalysed by glycerate 2-kinase: OLW01_15340.
5) 2-Phospho-D-glycerate <=> Phosphoenolpyruvate. Reaction R00658 (eno), as in step 5 of module M00002.
6) Phosphoenolpyruvate => Oxaloacetate. Orthophosphate + Oxaloacetate <=> H2O + Phosphoenolpyruvate + CO2 (R00345, EC 4.1.1.31). Catalysed by phosphoenolpyruvate carboxylase: ppc (OLW01_03470).
7) Oxaloacetate <=> (S)-Malate. Reaction R00342 (mdh), as in step 10 of module M00009.
8) (S)-Malate => L-Malyl-CoA. Reaction R01256. No gene is listed for this step.
9) L-Malyl-CoA <=> Glyoxylate. Reaction R00473. No gene is listed for this step.
10) Glyoxylate => Glycine. Reaction R00588. No gene is listed for this step.

[Further reactions]
- Acetyl-CoA => Malonyl-CoA. ATP + Acetyl-CoA + HCO3- <=> ADP + Orthophosphate + Malonyl-CoA (R00742, EC 6.4.1.2). Catalysed by acetyl-CoA carboxylase, biotin carboxylase subunit: accC (OLW01_10485); acetyl-CoA carboxylase carboxyl transferase subunit alpha: accA (OLW01_16615); acetyl-CoA carboxylase carboxyl transferase subunit beta: accD (OLW01_08355); acetyl-CoA carboxylase biotin carboxyl carrier protein: accB (OLW01_10480).
- 3-Hydroxypropionyl-CoA => Propenoyl-CoA. 3-Hydroxypropionyl-CoA <=> Propenoyl-CoA + H2O (R03045, EC 4.2.1.17). Catalysed by 3-hydroxyacyl-CoA dehydrogenase / enoyl-CoA hydratase / 3-hydroxybutyryl-CoA epimerase: fadJ (OLW01_05820); 3-hydroxyacyl-CoA dehydrogenase / enoyl-CoA hydratase / 3-hydroxybutyryl-CoA epimerase / enoyl-CoA isomerase: fadB (OLW01_12680).
- Crotonoyl-CoA <=> (S)-3-Hydroxybutanoyl-CoA. (S)-3-Hydroxybutanoyl-CoA <=> Crotonoyl-CoA + H2O (R03026, EC 4.2.1.17). Catalysed by 3-hydroxyacyl-CoA dehydrogenase / enoyl-CoA hydratase / 3-hydroxybutyryl-CoA epimerase: fadJ; 3-hydroxyacyl-CoA dehydrogenase / enoyl-CoA hydratase / 3-hydroxybutyryl-CoA epimerase / enoyl-CoA isomerase: fadB.
- (S)-3-Hydroxybutanoyl-CoA <=> Acetoacetyl-CoA. (S)-3-Hydroxybutanoyl-CoA + NAD+ <=> Acetoacetyl-CoA + NADH + H+ (R01975, EC 1.1.1.35). Catalysed by 3-hydroxyacyl-CoA dehydrogenase / enoyl-CoA hydratase / 3-hydroxybutyryl-CoA epimerase: fadJ; 3-hydroxyacyl-CoA dehydrogenase / enoyl-CoA hydratase / 3-hydroxybutyryl-CoA epimerase / enoyl-CoA isomerase: fadB.
- Pyruvate => Oxaloacetate. ATP + Pyruvate + HCO3- <=> ADP + Orthophosphate + Oxaloacetate (R00344, EC 6.4.1.1). Catalysed by pyruvate carboxylase subunit A: OLW01_14985; pyruvate carboxylase subunit B: oadA (OLW01_14990).
- alpha-D-Glucose => alpha-D-Glucose 6-phosphate. ATP + alpha-D-Glucose <=> ADP + alpha-D-Glucose 6-phosphate (R01786, EC 2.7.1.2). Catalysed by glucokinase: OLW01_07865.
- Hydrogen peroxide => Oxygen. 2 Hydrogen peroxide <=> Oxygen + 2 H2O (R00009, EC 1.11.1.6). Catalysed by catalase: OLW01_00920.
- D-Glycerate => 3-Phospho-D-glycerate. ATP + D-Glycerate <=> ADP + 3-Phospho-D-glycerate (R01514, EC 2.7.1.31). Catalysed by D-glycerate 3-kinase: OLW01_03965.
- Acetate => Acetyl-CoA. ATP + Acetate + CoA <=> AMP + Diphosphate + Acetyl-CoA (R00235, EC 6.2.1.1). Catalysed by acetyl-CoA synthetase: acs (OLW01_04895).
- 10-Formyltetrahydrofolate => 5,10-Methenyltetrahydrofolate. 5,10-Methenyltetrahydrofolate + H2O <=> 10-Formyltetrahydrofolate + H+ (R01655, EC 3.5.4.9). Catalysed by methylenetetrahydrofolate dehydrogenase (NADP+) / methenyltetrahydrofolate cyclohydrolase: folD (OLW01_11595).
- 5,10-Methenyltetrahydrofolate => 5,10-Methylenetetrahydrofolate. 5,10-Methylenetetrahydrofolate + NADP+ <=> 5,10-Methenyltetrahydrofolate + NADPH (R01220, EC 1.5.1.5). Catalysed by methylenetetrahydrofolate dehydrogenase (NADP+) / methenyltetrahydrofolate cyclohydrolase: folD.
- 2-Dehydro-3-deoxy-D-gluconate => 2-Dehydro-3-deoxy-6-phospho-D-gluconate. ATP + 2-Dehydro-3-deoxy-D-gluconate <=> ADP + 2-Dehydro-3-deoxy-6-phospho-D-gluconate (R01541, EC 2.7.1.45). Catalysed by 2-dehydro-3-deoxygluconokinase: OLW01_16285, OLW01_17320, OLW01_17865.
- (S)-Malate <=> Pyruvate + CO2. (S)-Malate + NADP+ <=> Pyruvate + CO2 + NADPH + H+ (R00216, EC 1.1.1.40). Catalysed by malate dehydrogenase (oxaloacetate-decarboxylating)(NADP+): OLW01_03310.
- D-Ribose 5-phosphate <=> 5-Phospho-alpha-D-ribose 1-diphosphate. ATP + D-Ribose 5-phosphate <=> AMP + 5-Phospho-alpha-D-ribose 1-diphosphate (R01049, EC 2.7.6.1). Catalysed by ribose-phosphate pyrophosphokinase: OLW01_05870.
- (Z)-But-2-ene-1,2,3-tricarboxylate <=> (2S,3R)-3-Hydroxybutane-1,2,3-tricarboxylate. (2S,3R)-3-Hydroxybutane-1,2,3-tricarboxylate <=> (Z)-But-2-ene-1,2,3-tricarboxylate + H2O (R04425, EC 4.2.1.99). Catalysed by aconitate hydratase 2 / 2-methylisocitrate dehydratase: OLW01_12200; aconitate hydratase A / 2-methylisocitrate dehydratase: acnA.
- Pyruvate => Acetyl-CoA. Pyruvate + CoA + NAD+ <=> Acetyl-CoA + CO2 + NADH + H+ (R00209, EC 1.2.1.104). Catalysed by pyruvate dehydrogenase E1 component: aceE (OLW01_11105); dihydrolipoyl dehydrogenase: lpdA; pyruvate dehydrogenase E2 component (dihydrolipoyllysine-residue acetyltransferase): aceF (OLW01_11100).
- Crotonoyl-CoA => Butanoyl-CoA. Butanoyl-CoA + NAD+ <=> Crotonoyl-CoA + NADH + H+ (R01171, EC 1.3.1.44). Catalysed by enoyl-[acyl-carrier protein] reductase / trans-2-enoyl-CoA reductase (NAD+): OLW01_04825.
- 2-Oxoglutarate => Succinyl-CoA. 2-Oxoglutarate + CoA + NAD+ <=> Succinyl-CoA + CO2 + NADH + H+ (R08549, EC 1.2.1.105). Catalysed by 2-oxoglutarate dehydrogenase E1 component: sucA; dihydrolipoyl dehydrogenase: lpdA; 2-oxoglutarate dehydrogenase E2 component (dihydrolipoamide succinyltransferase): odhB.
- alpha-D-Glucose 6-phosphate <=> beta-D-Fructose 6-phosphate (R02740, EC 5.3.1.9). Catalysed by glucose-6-phosphate isomerase: pgi.
- L-Serine => Ammonia + Pyruvate. L-Serine <=> Pyruvate + Ammonia (R00220, EC 4.3.1.19). Catalysed by threonine dehydratase: ilvA (OLW01_13025).
- D-Gluconic acid => 6-Phospho-D-gluconate. ATP + D-Gluconic acid <=> ADP + 6-Phospho-D-gluconate (R01737, EC 2.7.1.12). Catalysed by gluconokinase: OLW01_16135.
- Formaldehyde => Formate. S-Formylglutathione + H2O <=> Formate + Glutathione (R00527, EC 3.1.2.12). Catalysed by S-formylglutathione hydrolase: fghA (OLW01_12600).
- Formaldehyde => Formate. S-(Hydroxymethyl)glutathione + NAD+ <=> S-Formylglutathione + NADH + H+ (R06983, EC 1.1.1.284). Catalysed by S-(hydroxymethyl)glutathione dehydrogenase / alcohol dehydrogenase: OLW01_12595.
- Formamide => Formate + Ammonia. Formamide + H2O <=> Formate + Ammonia (R00524, EC 3.5.1.49). Catalysed by formamidase: OLW01_13865.

[Modules complete in this genome]
- Serine biosynthesis, glycerate-3P => serine (M00020)
- Cysteine biosynthesis, serine => cysteine (M00021)
- Citrate cycle, first carbon oxidation, oxaloacetate => 2-oxoglutarate (M00010)
- Citrate cycle, second carbon oxidation, 2-oxoglutarate => oxaloacetate (M00011)
- Glycolysis, core module involving three-carbon compounds (M00002)
- Pentose phosphate pathway (Pentose phosphate cycle) (M00004)
- PRPP biosynthesis, ribose-5P => PRPP (M00005)
- Pentose phosphate pathway, oxidative phase, glucose-6P => ribulose-5P (M00006)
- Pentose phosphate pathway, non-oxidative phase, fructose-6P => ribose-5P (M00007)
- Entner-Doudoroff pathway, glucose-6P => glyceraldehyde-3P + pyruvate (M00008)
- Citrate cycle (TCA cycle, Krebs cycle) (M00009)
- Glycine cleavage system (M00621)
- Phosphate acetyltransferase-acetate kinase pathway, acetyl-CoA => acetate (M00579)
- CAM (Crassulacean acid metabolism), dark (M00168)
- Pyruvate oxidation, pyruvate => acetyl-CoA (M00307)
